AGORA2 Clostridium clostridioforme 2 1 49FAA: Others
Organism: Clostridium clostridioforme 2 1 49FAA
3 reactions and 4 genes.

reaction | equation | compartment | EC | gene rule | PMID
Choline-TMA lyase | Choline → Acetaldehyde + trimethylamine | cytosol | 4.3.99.4 | - | -
triphosphoribosyl-dephospho-CoA synthase | ATP + Dephospho-CoA + proton ⇌ Adenine + 2-(5-triphosphoribosyl)-3-dephospho-CoA | cytosol | - | HMPREF9467_RS18285 or WP_002583308.1 | -
Peptide-methionine thioredoxin-disulfide S-oxidoreductase | Water + Peptide-L-methionine + Oxidized thioredoxin ⇌ Peptide-L-methionine (R)-S-oxide + Reduced thioredoxin | cytosol | - | WP_002585217.1 or HMPREF9467_RS24815 | -

Genes: HMPREF9467_RS18285, WP_002583308.1, WP_002585217.1, HMPREF9467_RS24815